355276.3 (emmamglass/PATHGENN): Pentose and glucuronate interconversions
Organism: Leptospira borgpetersenii serovar Hardjo-bovis str. L550
5 reactions and 6 genes.
The model file names no subsystems; reactions are grouped by the subsystem or pathway that their identifiers have in BiGG, VMH, KEGG or MetaCyc, so a group may be only a fragment of its pathway.
Identifiers like lbj:LBJ_0465 are KEGG genes, often of other species, which seem to stand in for this genome's matching genes.

1. 2,5-dioxopentanoate:NADP+ 5-oxidoreductase, EC 1.2.1.26, 1.2.1.3
   2,5-Dioxopentanoate + H2O + NADP ⇌ NADPH + 2-Oxoglutarate + 2 H+  (cytosol)
   Genes: lbj:LBJ_0465 or sld:T261_0279

2. 2,3-cis-polyol(DPN) dehydrogenase (C3-5), EC 1.1.1.9
   Xylitol + NAD ⇌ D-Lyxulose + NADH + H+  (cytosol)
   Genes: grc:GI584_05290

3. D-Altronate:NAD+ 3-oxidoreductase, EC 1.1.1.58
   D-Altronate + NAD ⇌ D-Tagaturonate + NADH + H+  (cytosol)
   Genes: sbu:SpiBuddy_3010

4. GALU, EC 2.7.7.9
   UTP + Glucose-1-phosphate ⇌ PPi + UDP-glucose  (cytosol)
   Genes: lbl:LBL_4129

5. 2-Dehydro-3-deoxy-D-gluconate:NAD+ 5-oxidoreductase, EC 1.1.1.125, 1.1.1.127
   2-keto-3-deoxygluconate + NAD ⇌ 2,5-Diketo-3-deoxy-D-gluconate + NADH + H+  (cytosol)
   Genes: hmu:Hmuk_1466

Genes: lbj:LBJ_0465, sld:T261_0279, grc:GI584_05290, sbu:SpiBuddy_3010, lbl:LBL_4129, hmu:Hmuk_1466